TCA cycle III (animals) in an organism or community that the file does not name
Subsystem of Fischerella-sp-NIES-3754 (paromita98/RECONSTRUCTION-OF-GENOME-SCALE-METABOLIC-MODEL), a genome-scale metabolic model of an organism or community that the file does not name. It holds 24 reactions and 5 genes.

reaction | equation | compartment | EC | gene rule | PMID
rxn00248_c0: (S)-malate:NAD+ oxidoreductase | NAD + L-Malate ⇌ H+ + NADH + Oxaloacetate | cytosol | 1.1.1.37 | NZ_AP017305_1_1055208_1056068 | -
rxn00256_c0: acetyl-CoA:oxaloacetate C-acetyltransferase (thioester-hydrolysing) | H2O + Acetyl-CoA + Oxaloacetate → H+ + CoA + Citrate | cytosol | 2.3.3.3, 2.3.3.16, 2.3.3.1, 4.1.3.7 | NZ_AP017305_1_3437425_3436340 | -
rxn00973_c0: citrate hydroxymutase | Citrate ⇌ Isocitrate | cytosol | 4.2.1.3, 4.2.1.4 | NZ_AP017305_1_3653534_3656254 | -
rxn00505_c0: Isocitrate:NAD+ oxidoreductase (decarboxylating) | NAD + Isocitrate → CO2 + NADH + 2-Oxoglutarate | cytosol | 1.1.1.286, 1.1.1.41 | - | -
rxn01388_c0: isocitrate hydro-lyase (cis-aconitate-forming) | Isocitrate ⇌ H2O + cis-Aconitate | cytosol | 4.2.1.3, 4.2.1.4 | NZ_AP017305_1_3653534_3656254 | -
rxn00974_c0: citrate hydro-lyase (cis-aconitate-forming) | Citrate ⇌ H2O + cis-Aconitate | cytosol | 4.2.1.3, 4.2.1.4 | NZ_AP017305_1_3653534_3656254 | -
rxn15280_c0: isocitrate hydro-lyase (cis-aconitate-forming) | D-threo-Isocitric acid ⇌ H2O + cis-Aconitate | cytosol | 4.2.1.3, 4.2.1.4 | NZ_AP017305_1_3653534_3656254 | -
rxn15281_c0: isocitrate hydro-lyase (cis-aconitate-forming) | D-erythro-Isocitric acid ⇌ H2O + cis-Aconitate | cytosol | 4.2.1.3, 4.2.1.4 | NZ_AP017305_1_3653534_3656254 | -
rxn15171_c0: citrate hydroxymutase | Citrate ⇌ D-threo-Isocitric acid | cytosol | 4.2.1.3, 4.2.1.4 | NZ_AP017305_1_3653534_3656254 | -
rxn27955_c0: isocitrate dehydrogenase (NAD+) | NAD + D-threo-Isocitric acid → CO2 + NADH + 2-Oxoglutarate | cytosol | 1.1.1.286, 1.1.1.41 | - | -
rxn15172_c0: citrate hydroxymutase | Citrate ⇌ D-erythro-Isocitric acid | cytosol | 4.2.1.3, 4.2.1.4 | NZ_AP017305_1_3653534_3656254 | -
rxn00799_c0: (S)-malate hydro-lyase (fumarate-forming) | L-Malate ⇌ H2O + Fumarate | cytosol | 4.2.1.2 | NZ_AP017305_1_2090462_2089098 | -
rxn08527_c0: fumarate reductase | Fumarate + Menaquinol 8 → Succinate + Menaquinone 8 | cytosol | 1.3.5.1 | - | -
rxn00285_c0: Succinate:CoA ligase (ADP-forming) | ATP + CoA + Succinate ⇌ Phosphate + ADP + Succinyl-CoA | cytosol | 6.2.1.5 | - | -
rxn00306_c0: Succinate:CoA ligase (GDP-forming) | CoA + GTP + Succinate → Phosphate + GDP + Succinyl-CoA | cytosol | 6.2.1.4 | - | -
rxn00520_c0: Succinate:CoA ligase (IDP-forming) | CoA + Succinate + ITP → Phosphate + Succinyl-CoA + IDP | cytosol | 6.2.1.4 | - | -
rxn01733_c0: Itaconate:CoA ligase (IDP-forming) | H+ + CoA + ITP + Itaconate ⇌ Phosphate + IDP + Itaconyl-CoA | cytosol | 6.2.1.4 | - | -
rxn01731_c0: Itaconate:CoA ligase (ADP-forming) | H+ + ATP + CoA + Itaconate ⇌ Phosphate + ADP + Itaconyl-CoA | cytosol | 6.2.1.5 | - | -
rxn01732_c0: Itaconate:CoA ligase (GDP-forming) | H+ + CoA + GTP + Itaconate ⇌ Phosphate + GDP + Itaconyl-CoA | cytosol | 6.2.1.4 | - | -
rxn09272_c0: fumarate reductase complex (i.e. FRD, involved in anaerobic respiration, repressed in aerobic respiration) | Succinate + Ubiquinone-8 → Fumarate + Ubiquinol-8 | cytosol | 1.3.5.1 | NZ_AP017305_1_199129_200775 | -
rxn08528_c0: fumarate reductase | Fumarate + 2-Demethylmenaquinol 8 → Succinate + 2-Demethylmenaquinone 8 | cytosol | 1.3.5.1 | - | -
rxn09417_c0: Succinic dehydrogenase | Succinate + Ubiquinone-6 → Fumarate + Ubiquinol-6 | cytosol | 1.3.5.1 | NZ_AP017305_1_199129_200775 | -
rxn13706_c0: succinate dehydrogenase (menaquinol 7:0 proton) | Fumarate [cytosol] + mql7 [extracellular space] ⇌ Succinate [cytosol] + Menaquinone 7 [extracellular space] | several | 1.3.5.1 | - | -
rxn13707_c0: succinate dehydrogenase (methylmenaquinol 7: 0proton) | Fumarate [cytosol] + methymenaquinol 7 [extracellular space] → Succinate [cytosol] + methylmenaquinone 7 [extracellular space] | several | 1.3.5.1 | - | -

Genes: NZ_AP017305_1_1055208_1056068, NZ_AP017305_1_3437425_3436340, NZ_AP017305_1_2090462_2089098, NZ_AP017305_1_3653534_3656254, NZ_AP017305_1_199129_200775